Fructose and mannose metabolism in Enterococcus faecium UAA825
Subsystem of AGORA2 Enterococcus faecium UAA825, a genome-scale metabolic model of Enterococcus faecium UAA825, version 2.01. It holds 11 reactions and 10 genes.

1. D-Fructose 1-Phosphate D-Glyceraldehyde-3-Phosphate-Lyase, EC 4.1.2.13
   D-Fructose 1-phosphate <-> Dihydroxyacetone phosphate + D-Glyceraldehyde  (cytosol)
   Genes: SKM_RS04695 or SKM_RS06580

2. Rhamnulose-1-phosphate aldolase, EC 4.1.2.19
   L-Rhamnulose 1-phosphate <-> Dihydroxyacetone phosphate + (S)-lactaldehyde  (cytosol)
   Genes: SKM_RS04205

3. Hexokinase (D-Mannose:ATP), EC 2.7.1.1, 2.7.1.7
   ATP + D-Mannose -> ADP + proton + D-Mannose 6-phosphate  (cytosol)

4. Mannose-6-Phosphate Isomerase, EC 5.3.1.8
   D-Mannose 6-phosphate <-> D-Fructose 6-phosphate  (cytosol)
   Genes: SKM_RS09410

5. mannitol-1-phosphate 5-dehydrogenase, EC 1.1.1.17
   D-Mannitol 1-phosphate + Nicotinamide adenine dinucleotide <-> D-Fructose 6-phosphate + proton + Nicotinamide adenine dinucleotide - reduced  (cytosol)
   Genes: SKM_RS09450

6. sorbitol-6-phosphate dehydrogenase, EC 1.1.1.140
   Nicotinamide adenine dinucleotide + D-Sorbitol 6-phosphate <-> D-Fructose 6-phosphate + proton + Nicotinamide adenine dinucleotide - reduced  (cytosol)
   Genes: SKM_RS12890

7. Phosphomannomutase, EC 5.4.2.8
   D-Mannose 1-phosphate <-> D-Mannose 6-phosphate  (cytosol)
   Genes: SKM_RS05585

8. Hexokinase (D-Fructose:ATP), EC 2.7.1.1, 2.7.1.4
   ATP + D-Fructose -> ADP + D-Fructose 6-phosphate + proton  (cytosol)

9. Alpha-galactosidase (EC 3.2.1.22)
   Water + mannotriose (beta-1,4) <-> D-Galactose + Melibiose  (cytosol)
   Genes: SKM_RS13190

10. L-rhamnose isomerase, EC 5.3.1.14
   L-Rhamnose <-> L-Rhamnulose  (cytosol)
   Genes: SKM_RS04200

11. rhamnulokinase, EC 2.7.1.5
   ATP + L-Rhamnulose -> ADP + proton + L-Rhamnulose 1-phosphate  (cytosol)
   Genes: SKM_RS04195